AGORA2 Cutibacterium acnes HL087PA3: Histidine metabolism
Organism: Cutibacterium acnes HL087PA3
19 reactions and 23 genes.

reaction | equation | compartment | EC | gene rule | PMID
ATPPRT: ATP phosphoribosyltransferase | ATP + 5-Phospho-alpha-D-ribose 1-diphosphate → Diphosphate + 1-(5-Phosphoribosyl)-ATP | cytosol | 2.4.2.17 | 765083.3.1175_1.peg | -
PRATPP: phosphoribosyl-ATP pyrophosphatase | H2O + 1-(5-Phosphoribosyl)-ATP → H+ + Diphosphate + 1-(5-Phosphoribosyl)-AMP | cytosol | 3.6.1.31 | 765083.3.1176_4.peg | -
PRAMPC: phosphoribosyl-AMP cyclohydrolase | H2O + 1-(5-Phosphoribosyl)-AMP → 1-(5-Phosphoribosyl)-5-[(5-phosphoribosylamino)methylideneamino]imidazole-4-carboxamide | cytosol | 3.5.4.19 | 765083.3.1868_5.peg | -
PRMICI: 1-(5-phosphoribosyl)-5-[(5-phosphoribosylamino)methylideneamino)imidazole-4-carboxamide isomerase | 1-(5-Phosphoribosyl)-5-[(5-phosphoribosylamino)methylideneamino]imidazole-4-carboxamide ⇌ 5-[(5-phospho-1-deoxyribulos-1-ylamino)methylideneamino]-1-(5-phosphoribosyl)imidazole-4-carboxamide | cytosol | 5.3.1.16 | 765083.3.1837_6.peg | -
IG3PS: Imidazole-glycerol-3-phosphate synthase | L-glutamine + 5-[(5-phospho-1-deoxyribulos-1-ylamino)methylideneamino]-1-(5-phosphoribosyl)imidazole-4-carboxamide → 5-Amino-1-(5-Phospho-D-ribosyl)imidazole-4-carboxamide + D-erythro-1-(Imidazol-4-yl)glycerol 3-phosphate + L-glutamate + H+ | cytosol | 2.4.2.- | 765083.3.1838_7.peg | -
IGPDH: imidazoleglycerol-phosphate dehydratase | D-erythro-1-(Imidazol-4-yl)glycerol 3-phosphate → H2O + 3-(Imidazol-4-yl)-2-oxopropyl phosphate | cytosol | 4.2.1.19 | 765083.3.1839_8.peg | -
HSTPTr: Histidinol-phosphate aminotransferase (EC 2.6.1.9) | 2-Oxoglutarate + L-Histidinol phosphate ⇌ L-glutamate + 3-(Imidazol-4-yl)-2-oxopropyl phosphate | cytosol | 2.6.1.9 | 765083.3.1840_9.peg | -
HISTP: histidinol-phosphatase | H2O + L-Histidinol phosphate → L-Histidinol + phosphate | cytosol | 3.1.3.15 | 765083.3.1715_12.peg | -
HISTD: histidinol dehydrogenase | H2O + L-Histidinol + 2 NAD+ → 3 H+ + L-histidine + 2 NADH | cytosol | 1.1.1.23 | 765083.3.1841_15.peg | -
HISD: Histidase | L-histidine → Ammonium + Urocanate | cytosol | 4.3.1.3 | WP_002518175.1 or HMPREF9581_RS10390 | -
URCN: Urocanase | H2O + Urocanate → 4-Imidazolone-5-propanoate | cytosol | 4.2.1.49 | WP_032500051.1 or HMPREF9581_RS10410 | -
IZPN: Imidazolonepropionase | 4-Imidazolone-5-propanoate + H2O → N-Formimidoyl-L-glutamate + H+ | cytosol | 3.5.2.7 | WP_002524477.1 or HMPREF9581_RS10395 | -
FGLU: formimidoylglutamase | N-Formimidoyl-L-glutamate + H2O + H+ → Formamide + L-glutamate | cytosol | 3.5.3.8 | HMPREF9581_RS03880 | -
NFLGLNH: N-Formimino-L-glutamate iminohydrolase | N-Formimidoyl-L-glutamate + H2O + H+ ⇌ N-Formyl-L-glutamate + Ammonium | cytosol | 3.5.3.8 | HMPREF9581_RS10400 | -
NFORGLUAHi: Nforglu[c] amidohydrolase irreversible | H2O + N-Formyl-L-glutamate → Formate + L-glutamate | cytosol | - | HMPREF9581_RS10405 | -
NFASPAH: N-Formyl-L-aspartate amidohydrolase | H2O + N-Formyl-L-aspartate ⇌ L-aspartate + Formate | cytosol | - | WP_002515543.1 or HMPREF9581_RS02040 | -
HISTDOX: L-histidinol:NAD+ oxidoreductase | L-Histidinol + NAD+ ⇌ H+ + L-Histidinal + NADH | cytosol | - | (WP_002517847.1 or HMPREF9581_RS02815) or (WP_002517847.1 or HMPREF9581_RS02815) | -
HISTLOX: L-histidinal:NAD+ oxidoreductase | H2O + L-Histidinal + NAD+ → 2 H+ + L-histidine + NADH | cytosol | - | (WP_002517847.1 or HMPREF9581_RS02815) or (HMPREF9581_RS02815 or WP_002517847.1) | -
IMACTD: Imidazole Acetaldeyde Dehydrogenase | H2O + imidazole-4-acetaldehyde + NAD+ → 2 H+ + imidazol-4-ylacetate + NADH | cytosol | 1.2.1.3 | WP_002516030.1 | -